Purine metabolism in an organism or community that the file does not name
Subsystem of bin22.fa_assembly.RAST.mdl (vicru93/Community-scale-metabolic-modelling-in-AD), a genome-scale metabolic model of an organism or community that the file does not name. It holds 50 reactions and 54 genes.
The model file names no subsystems; reactions are grouped by the subsystem or pathway that their identifiers have in BiGG, VMH, KEGG or MetaCyc, so a group may be only a fragment of its pathway.

- H2O + XTP -> PPi + 2 H+ + XMP in the cytosol. XTP pyrophosphohydrolase (EC 3.6.1.19, 3.6.1.66, 3.6.1.-), encoded by bin22.fa_assembly.RAST.CDS.148.
- H2O + ATP + L-Glutamine + XMP -> PPi + AMP + L-Glutamate + 3 H+ + GMP in the cytosol. Xanthosine-5'-phosphate:L-glutamine amido-ligase (AMP-forming) (EC 6.3.5.2), encoded by bin22.fa_assembly.RAST.CDS.285 or bin22.fa_assembly.RAST.CDS.285.
- H2O + GMP -> Phosphate + Guanosine in the cytosol. Guanosine 5'-monophosphate phosphohydrolase (EC 3.1.3.5), encoded by (bin22.fa_assembly.RAST.CDS.1329_mRNA and bin22.fa_assembly.RAST.CDS.1329) or (bin22.fa_assembly.RAST.CDS.943_mRNA and bin22.fa_assembly.RAST.CDS.943 and bin22.fa_assembly.RAST.CDS.1542_mRNA and bin22.fa_assembly.RAST.CDS.1542).
- Phosphate + Guanosine <-> Guanine + Ribose 1-phosphate in the cytosol. guanosine:phosphate alpha-D-ribosyltransferase (EC 2.4.2.15, 2.4.2.1), encoded by bin22.fa_assembly.RAST.CDS.1882_mRNA and bin22.fa_assembly.RAST.CDS.1810_mRNA and bin22.fa_assembly.RAST.CDS.1810 and bin22.fa_assembly.RAST.CDS.1882.
- PRPP + Guanine -> PPi + H+ + GMP in the cytosol. GMP:diphosphate 5-phospho-alpha-D-ribosyltransferase (EC 2.4.2.22, 2.4.2.7, 2.4.2.8), encoded by bin22.fa_assembly.RAST.CDS.1307 and bin22.fa_assembly.RAST.CDS.139_mRNA and bin22.fa_assembly.RAST.CDS.139 and bin22.fa_assembly.RAST.CDS.1307_mRNA.
- ATP + H+ + GMP <-> ADP + GDP in the cytosol. ATP:GMP phosphotransferase (EC 2.7.4.8), encoded by bin22.fa_assembly.RAST.CDS.41 and bin22.fa_assembly.RAST.CDS.41_mRNA.
- Phosphate + Deoxyguanosine <-> Guanine + deoxyribose-1-phosphate in the cytosol. Deoxyguanosine:orthophosphate ribosyltransferase (EC 2.4.2.4, 2.4.2.1), encoded by bin22.fa_assembly.RAST.CDS.1882_mRNA and bin22.fa_assembly.RAST.CDS.1810_mRNA and bin22.fa_assembly.RAST.CDS.1810 and bin22.fa_assembly.RAST.CDS.1882.
- H2O + H+ + Guanine -> NH3 + XAN in the cytosol. Guanine aminohydrolase (EC 3.5.4.3), encoded by bin22.fa_assembly.RAST.CDS.2132_mRNA and bin22.fa_assembly.RAST.CDS.1793 and bin22.fa_assembly.RAST.CDS.2132.
- H2O + NAD + HYXN <-> NADH + H+ + XAN in the cytosol. hypoxanthine:NAD+ oxidoreductase (EC 1.17.1.4), encoded by bin22.fa_assembly.RAST.CDS.1141 and bin22.fa_assembly.RAST.CDS.1144 and bin22.fa_assembly.RAST.CDS.1141_mRNA and bin22.fa_assembly.RAST.CDS.2162 and bin22.fa_assembly.RAST.CDS.1144_mRNA.
- H2O + NAD + XAN -> NADH + H+ + Urate in the cytosol. xanthine:NAD+ oxidoreductase (EC 1.1.1.204, 1.17.1.4), encoded by bin22.fa_assembly.RAST.CDS.1141 and bin22.fa_assembly.RAST.CDS.1144 and bin22.fa_assembly.RAST.CDS.1141_mRNA and bin22.fa_assembly.RAST.CDS.2162 and bin22.fa_assembly.RAST.CDS.1144_mRNA.
- PRPP + XAN -> PPi + H+ + XMP in the cytosol. XMP:pyrophosphate phosphoribosyltransferase (EC 2.4.2.22, 2.4.2.8), encoded by bin22.fa_assembly.RAST.CDS.283 and bin22.fa_assembly.RAST.CDS.283_mRNA.
- H2O + XMP -> Phosphate + Xanthosine in the cytosol. Xanthosine 5'-phosphate phosphohydrolase (EC 3.1.3.5), encoded by (bin22.fa_assembly.RAST.CDS.1329_mRNA and bin22.fa_assembly.RAST.CDS.1329) or (bin22.fa_assembly.RAST.CDS.943_mRNA and bin22.fa_assembly.RAST.CDS.943 and bin22.fa_assembly.RAST.CDS.1542_mRNA and bin22.fa_assembly.RAST.CDS.1542).
- Phosphate + Xanthosine <-> XAN + Ribose 1-phosphate in the cytosol. Xanthosine:orthophosphate ribosyltransferase (EC 2.4.2.1, 2.4.2.-), encoded by bin22.fa_assembly.RAST.CDS.1882_mRNA and bin22.fa_assembly.RAST.CDS.1810_mRNA and bin22.fa_assembly.RAST.CDS.1810 and bin22.fa_assembly.RAST.CDS.1882.
- Phosphate + Inosine <-> HYXN + Ribose 1-phosphate in the cytosol. inosine:phosphate alpha-D-ribosyltransferase (EC 2.4.2.15, 2.4.2.1), encoded by bin22.fa_assembly.RAST.CDS.1882_mRNA and bin22.fa_assembly.RAST.CDS.1810_mRNA and bin22.fa_assembly.RAST.CDS.1810 and bin22.fa_assembly.RAST.CDS.1882.
- PRPP + HYXN -> PPi + H+ + IMP in the cytosol. IMP:diphosphate phospho-D-ribosyltransferase (EC 2.4.2.8), encoded by bin22.fa_assembly.RAST.CDS.1307 and bin22.fa_assembly.RAST.CDS.139_mRNA and bin22.fa_assembly.RAST.CDS.139 and bin22.fa_assembly.RAST.CDS.1307_mRNA.
- GTP + L-Aspartate + IMP -> Phosphate + GDP + 2 H+ + Adenylosuccinate in the cytosol. IMP:L-aspartate ligase (GDP-forming) (EC 6.3.4.4), encoded by bin22.fa_assembly.RAST.CDS.1310_mRNA and bin22.fa_assembly.RAST.CDS.1310.
- Adenylosuccinate <-> AMP + Fumarate in the cytosol. N6-(1,2-dicarboxyethyl)AMP AMP-lyase (fumarate-forming) (EC 4.3.2.2), encoded by bin22.fa_assembly.RAST.CDS.1311 or bin22.fa_assembly.RAST.CDS.1311.
- SAICAR <-> H+ + Fumarate + AICAR in the cytosol. 1-(5'-Phosphoribosyl)-5-amino-4-(N-succinocarboxamide)-imidazole AMP-lyase (EC 4.3.2.2), encoded by bin22.fa_assembly.RAST.CDS.1311.
- 10-Formyltetrahydrofolate + AICAR -> Tetrahydrofolate + FAICAR in the cytosol. 10-Formyltetrahydrofolate:5'-phosphoribosyl-5-amino-4-imidazolecarboxamide formyltransferase (EC 2.1.2.3), no gene assigned.
- FAICAR -> H2O + IMP in the cytosol. IMP 1,2-hydrolase (decyclizing) (EC 2.1.2.3, 3.5.4.10), no gene assigned.
- H2O + IMP -> Phosphate + Inosine in the cytosol. Inosine 5'-monophosphate phosphohydrolase (EC 3.1.3.99, 3.1.3.5), encoded by (bin22.fa_assembly.RAST.CDS.1329_mRNA and bin22.fa_assembly.RAST.CDS.1329) or (bin22.fa_assembly.RAST.CDS.943_mRNA and bin22.fa_assembly.RAST.CDS.943 and bin22.fa_assembly.RAST.CDS.1542_mRNA and bin22.fa_assembly.RAST.CDS.1542).
- Phosphate + Deoxyinosine <-> HYXN + deoxyribose-1-phosphate in the cytosol. Deoxyinosine:orthophosphate ribosyltransferase (EC 2.4.2.4, 2.4.2.1), encoded by bin22.fa_assembly.RAST.CDS.1882_mRNA and bin22.fa_assembly.RAST.CDS.1810_mRNA and bin22.fa_assembly.RAST.CDS.1810 and bin22.fa_assembly.RAST.CDS.1882.
- Phosphate + Deoxyadenosine <-> Adenine + deoxyribose-1-phosphate in the cytosol. Deoxyadenosine:orthophosphate ribosyltransferase (EC 2.4.2.1), encoded by bin22.fa_assembly.RAST.CDS.1882_mRNA and bin22.fa_assembly.RAST.CDS.1810_mRNA and bin22.fa_assembly.RAST.CDS.1810 and bin22.fa_assembly.RAST.CDS.1882.
- H2O + H+ + Adenine -> NH3 + HYXN in the cytosol. Adenine aminohydrolase (EC 3.5.4.2), encoded by bin22.fa_assembly.RAST.CDS.1413_mRNA and bin22.fa_assembly.RAST.CDS.1510_mRNA and bin22.fa_assembly.RAST.CDS.185 and bin22.fa_assembly.RAST.CDS.1413 and bin22.fa_assembly.RAST.CDS.1510 and bin22.fa_assembly.RAST.CDS.185_mRNA.
- Phosphate + Adenosine <-> Adenine + Ribose 1-phosphate in the cytosol. Adenosine:phosphate alpha-D-ribosyltransferase (EC 2.4.2.1), encoded by bin22.fa_assembly.RAST.CDS.1882_mRNA and bin22.fa_assembly.RAST.CDS.1810_mRNA and bin22.fa_assembly.RAST.CDS.1810 and bin22.fa_assembly.RAST.CDS.1882.
- H2O + Guanosine 3',5'-bis(diphosphate) -> PPi + GDP in the cytosol. guanosine-3',5'-bis(diphosphate) 3'-diphosphohydrolase (EC 3.1.7.2), encoded by bin22.fa_assembly.RAST.CDS.1862 and bin22.fa_assembly.RAST.CDS.1134 and bin22.fa_assembly.RAST.CDS.1530.
- H2O + ITP -> PPi + 2 H+ + IMP in the cytosol. Inosine 5'-triphosphate pyrophosphohydrolase (EC 3.6.1.19, 3.6.1.-, 3.6.1.8), encoded by bin22.fa_assembly.RAST.CDS.148.
- H2O + AMP -> Phosphate + Adenosine in the cytosol. Adenosine 5'-monophosphate phosphohydrolase (EC 3.1.3.5), encoded by (bin22.fa_assembly.RAST.CDS.1329_mRNA and bin22.fa_assembly.RAST.CDS.1329) or (bin22.fa_assembly.RAST.CDS.943_mRNA and bin22.fa_assembly.RAST.CDS.943 and bin22.fa_assembly.RAST.CDS.1542_mRNA and bin22.fa_assembly.RAST.CDS.1542).
- H2O + ADPribose -> AMP + 2 H+ + ribose-5-phosphate in the cytosol. ADPribose ribophosphohydrolase (EC 3.6.1.53, 3.6.1.-, 3.6.1.21, 3.6.1.13), encoded by bin22.fa_assembly.RAST.CDS.1107_mRNA and bin22.fa_assembly.RAST.CDS.1107.
- Pyruvate + GTP -> GDP + Phosphoenolpyruvate + H+ in the cytosol. GTP:pyruvate 2-O-phosphotransferase (EC 2.7.1.40), encoded by bin22.fa_assembly.RAST.CDS.2052_mRNA and bin22.fa_assembly.RAST.CDS.2052.
- Pyruvate + dGTP <-> Phosphoenolpyruvate + H+ + dGDP in the cytosol. dGTP:pyruvate 2-O-phosphotransferase (EC 2.7.1.40), encoded by bin22.fa_assembly.RAST.CDS.2052_mRNA and bin22.fa_assembly.RAST.CDS.2052.
- Pyruvate + dATP <-> Phosphoenolpyruvate + H+ + dADP in the cytosol. dATP:pyruvate 2-O-phosphotransferase (EC 2.7.1.40), encoded by bin22.fa_assembly.RAST.CDS.2052_mRNA and bin22.fa_assembly.RAST.CDS.2052.
- ATP + H+ + dGMP <-> ADP + dGDP in the cytosol. ATP:(d)GMP phosphotransferase (EC 2.7.4.12, 2.7.4.8), encoded by bin22.fa_assembly.RAST.CDS.41 and bin22.fa_assembly.RAST.CDS.41_mRNA.
- ATP + GTP -> AMP + 2 H+ + Guanosine 5'-triphosphate,3'-diphosphate in the cytosol. ATP:GTP 3'-diphosphotransferase (EC 2.7.6.5), encoded by bin22.fa_assembly.RAST.CDS.1862 and bin22.fa_assembly.RAST.CDS.1134 and bin22.fa_assembly.RAST.CDS.1530.
- H2O + GTP -> Phosphate + GDP + H+ in the cytosol. GTP phosphohydrolase (vesicle-releasing) (EC 3.6.5.2, 3.6.5.1, 3.6.5.4, 3.6.1.15, 3.6.1.5, 3.6.5.6, 3.6.5.5, 3.6.5.3), encoded by bin22.fa_assembly.RAST.CDS.517_mRNA and bin22.fa_assembly.RAST.CDS.517 and bin22.fa_assembly.RAST.CDS.846 and bin22.fa_assembly.RAST.CDS.846_mRNA.
- H2O + GTP -> PPi + 2 H+ + GMP in the cytosol. GTP diphosphohydrolase (diphosphate-forming) (EC 3.6.1.19, 3.6.1.8), encoded by bin22.fa_assembly.RAST.CDS.55_mRNA and bin22.fa_assembly.RAST.CDS.55.
- GDP + trdrd -> H2O + dGDP + trdox in the cytosol. 2'-Deoxyguanosine 5'-diphosphate:oxidized-thioredoxin 2'-oxidoreductase (EC 1.17.4.1), encoded by bin22.fa_assembly.RAST.CDS.771 and bin22.fa_assembly.RAST.CDS.608.
- ATP + CO2 + NH3 <-> ADP + 2 H+ + Carbamoylphosphate in the cytosol. ATP:carbamate phosphotransferase (EC 2.7.2.2), encoded by bin22.fa_assembly.RAST.CDS.1976_mRNA and bin22.fa_assembly.RAST.CDS.1976.
- H2O + ATP -> PPi + AMP + 2 H+ in the cytosol. ATP diphosphohydrolase (diphosphate-forming) (EC 3.6.1.8), encoded by bin22.fa_assembly.RAST.CDS.55_mRNA and bin22.fa_assembly.RAST.CDS.55.
- H2O + dITP -> PPi + 2 H+ + dIMP in the cytosol. 2'-Deoxyinosine-5'-triphosphate pyrophosphohydrolase (EC 3.6.1.19, 3.6.1.-), encoded by bin22.fa_assembly.RAST.CDS.148.
- 5-Hydroxy-2-oxo-4-ureido-2,5-dihydro-1H-imidazole-5-carboxylate -> CO2 + (R)-Allantoin in the cytosol. rxn04457, no gene assigned.
- ATP + H2O -> ADP + Phosphate + H+ in the cytosol. ATP hydrolysis (EC 3.6.3.16, 3.6.4.1, 3.6.3.18, 3.6.4.4, 3.6.4.2, 3.6.4.13, 3.6.3.3, 3.6.1.15, 3.6.3.49, 3.6.3.7, 3.6.4.7, 3.6.3.28, 3.6.3.19, 3.6.3.4, 3.6.3.21, 3.6.3.1, 3.6.3.30, 3.6.3.27, 3.6.3.32, 3.6.3.35, 3.6.3.36, 3.6.3.46, 3.6.3.48, 3.6.3.22, 3.6.4.3, 3.6.4.6, 3.6.3.15, 3.6.3.6, 3.6.3.25, 3.6.3.55, 3.6.4.8, 3.6.3.52, 3.6.4.10, 3.6.1.5, 3.6.3.42, 3.6.3.34, 3.6.1.3, 3.6.3.12, 3.6.3.14, 3.6.3.2, 3.6.3.11, 3.6.3.20, 3.6.3.24, 3.6.3.38, 3.6.3.54, 3.6.3.41, 3.6.3.33, 3.6.3.10, 3.6.3.9, 3.6.3.31, 3.6.4.11, 3.6.3.26, 3.6.3.40, 3.6.4.12, 3.6.1.8, 3.6.3.51, 3.6.3.37, 3.6.3.23, 3.6.3.5, 3.6.3.43, 3.6.3.47, 3.6.3.53, 3.6.3.29, 3.6.3.8, 3.6.4.5, 3.6.3.50, 3.6.3.39, 3.6.4.9, 3.6.3.44, 3.6.3.17), no gene assigned.
- ATP + AMP + H+ -> 2 ADP in the cytosol. ATP:AMP phosphotransferase (EC 2.7.4.3), no gene assigned.
- ATP + GDP -> ADP + GTP in the cytosol. ATP:GDP phosphotransferase (EC 2.7.4.6), no gene assigned.
- H2O + dGMP -> Phosphate + Deoxyguanosine in the cytosol. 2'-Deoxyguanosine 5'-monophosphate phosphohydrolase (EC 3.1.3.5), encoded by (bin22.fa_assembly.RAST.CDS.1329_mRNA and bin22.fa_assembly.RAST.CDS.1329) or (bin22.fa_assembly.RAST.CDS.943_mRNA and bin22.fa_assembly.RAST.CDS.943 and bin22.fa_assembly.RAST.CDS.1542_mRNA and bin22.fa_assembly.RAST.CDS.1542).
- Deoxyguanosine + Triphosphate -> H2O + dGTP in the cytosol. dGTP triphosphohydrolase (EC 3.1.5.1), no gene assigned.
- H2O + dGTP -> PPi + 2 H+ + dGMP in the cytosol. 2'-Deoxyguanosine 5'-triphosphate diphosphohydrolase (EC 3.6.1.19, 3.6.1.-), encoded by bin22.fa_assembly.RAST.CDS.55_mRNA and bin22.fa_assembly.RAST.CDS.55.
- H2O + dAMP -> Phosphate + Deoxyadenosine in the cytosol. 2'-Deoxyadenosine 5'-monophosphate phosphohydrolase (EC 3.1.3.5), encoded by (bin22.fa_assembly.RAST.CDS.1329_mRNA and bin22.fa_assembly.RAST.CDS.1329) or (bin22.fa_assembly.RAST.CDS.943_mRNA and bin22.fa_assembly.RAST.CDS.943 and bin22.fa_assembly.RAST.CDS.1542_mRNA and bin22.fa_assembly.RAST.CDS.1542).
- ATP + Deoxyadenosine -> ADP + H+ + dAMP in the cytosol. ATP:deoxyadenosine 5'-phosphotransferase (EC 2.7.1.76), no gene assigned.
- ATP + H+ + dAMP -> ADP + dADP in the cytosol. ATP:dAMP phosphotransferase (EC 2.7.4.11, 2.7.4.3), no gene assigned.